A KEGG organism pathway
Organism: Qiania dongpingensis (Prokaryotes > Bacteria > Clostridia > Qiania) (part 2 of 5)
Genes are placed on KEGG's reference pathway by orthology. The organism may not use every step.

Reaction sequence 15
(4) 4-Amino-5-hydroxymethyl-2-methylpyrimidine diphosphate + 4-Methyl-5-(2-phosphooxyethyl)thiazole <=> Thiamin monophosphate. 4-Amino-5-hydroxymethyl-2-methylpyrimidine diphosphate + 4-Methyl-5-(2-phosphooxyethyl)thiazole <=> Diphosphate + Thiamin monophosphate (R03223, EC 2.5.1.3). Catalysed by thiamine-phosphate pyrophosphorylase: H9Q78_01865, thiE (H9Q78_12410).

Reaction sequence 16
(1) L-Glutamate <=> L-Glutamyl 5-phosphate. ATP + L-Glutamate <=> ADP + L-Glutamyl 5-phosphate (R00239, EC 2.7.2.11). Catalysed by glutamate 5-kinase: proB (H9Q78_01295).
(2) L-Glutamyl 5-phosphate <=> L-Glutamate 5-semialdehyde. L-Glutamate 5-semialdehyde + Orthophosphate + NADP+ <=> L-Glutamyl 5-phosphate + NADPH + H+ (R03313, EC 1.2.1.41). Catalysed by glutamate-5-semialdehyde dehydrogenase: H9Q78_01275.
(3) L-Glutamate 5-semialdehyde <=> (S)-1-Pyrroline-5-carboxylate. L-Glutamate 5-semialdehyde <=> (S)-1-Pyrroline-5-carboxylate + H2O (R03314). Non-enzymatic.
(4) (S)-1-Pyrroline-5-carboxylate <=> L-Proline. L-Proline + NADP+ <=> (S)-1-Pyrroline-5-carboxylate + NADPH + H+ (R01251, EC 1.5.1.2). Catalysed by pyrroline-5-carboxylate reductase: proC (H9Q78_03070), proC (H9Q78_08895).

Reaction sequence 17
(1) Carbamoyl phosphate + L-Ornithine <=> L-Citrulline. Carbamoyl phosphate + L-Ornithine <=> Orthophosphate + L-Citrulline (R01398, EC 2.1.3.3). Catalysed by ornithine carbamoyltransferase: argF (H9Q78_07250).
(2) L-Citrulline + L-Aspartate <=> N-(L-Arginino)succinate. ATP + L-Citrulline + L-Aspartate <=> AMP + Diphosphate + N-(L-Arginino)succinate (R01954, EC 6.3.4.5). Catalysed by argininosuccinate synthase: H9Q78_04575.
(3) N-(L-Arginino)succinate <=> L-Arginine + Fumarate. N-(L-Arginino)succinate <=> Fumarate + L-Arginine (R01086, EC 4.3.2.1). Catalysed by argininosuccinate lyase: argH (H9Q78_06555).

Reaction sequence 18
(1) L-Serine <=> O-Acetyl-L-serine. L-Serine + Acetyl-CoA <=> O-Acetyl-L-serine + CoA (R00586, EC 2.3.1.30). Catalysed by serine O-acetyltransferase: cysE (H9Q78_02355).
(2) O-Acetyl-L-serine + Hydrogen sulfide <=> L-Cysteine. O-Acetyl-L-serine + Hydrogen sulfide <=> L-Cysteine + Acetate (R00897, EC 2.5.1.47). Catalysed by cysteine synthase: cysK (H9Q78_03270), cysK (H9Q78_12380).

Reaction sequence 19
(1) Acetyl-CoA <=> Acetyl phosphate. Acetyl-CoA + Orthophosphate <=> CoA + Acetyl phosphate (R00230, EC 2.3.1.8). Catalysed by phosphate acetyltransferase: pta (H9Q78_01670).
(2) Acetyl phosphate <=> Acetate. ATP + Acetate <=> ADP + Acetyl phosphate (R00315, EC 2.7.2.1). Catalysed by acetate kinase: H9Q78_13585.

Reaction sequence 20
(1) UDP-glucose <=> UDP-alpha-D-galactose (R00291, EC 5.1.3.2). Catalysed by UDP-glucose 4-epimerase: galE (H9Q78_02535).
(2) UDP-alpha-D-galactose <=> UDP-alpha-D-galactofuranose (R00505, EC 5.4.99.9). Catalysed by UDP-galactopyranose mutase: glf (H9Q78_07180).

Reaction sequence 21 (genes listed for only part of it)
(1) GTP <=> Formamidopyrimidine nucleoside triphosphate. GTP + H2O <=> Formamidopyrimidine nucleoside triphosphate (R00428, EC 3.5.4.16). Catalysed by GTP cyclohydrolase IA: folE (H9Q78_12130).
(2) Formamidopyrimidine nucleoside triphosphate <=> 2,5-Diaminopyrimidine nucleoside triphosphate. Formamidopyrimidine nucleoside triphosphate + H2O <=> 2,5-Diaminopyrimidine nucleoside triphosphate + Formate (R05046, EC 3.5.4.16). Catalysed by GTP cyclohydrolase IA: folE.
(3) 2,5-Diaminopyrimidine nucleoside triphosphate <=> 2,5-Diamino-6-(5'-triphosphoryl-3',4'-trihydroxy-2'-oxopentyl)-amino-4-oxopyrimidine (R05048, EC 3.5.4.16). Catalysed by GTP cyclohydrolase IA: folE.
(4) 2,5-Diamino-6-(5'-triphosphoryl-3',4'-trihydroxy-2'-oxopentyl)-amino-4-oxopyrimidine <=> 7,8-Dihydroneopterin 3'-triphosphate. 7,8-Dihydroneopterin 3'-triphosphate + H2O <=> 2,5-Diamino-6-(5'-triphosphoryl-3',4'-trihydroxy-2'-oxopentyl)-amino-4-oxopyrimidine (R04639, EC 3.5.4.16). Catalysed by GTP cyclohydrolase IA: folE.
(5) 7,8-Dihydroneopterin 3'-triphosphate <=> Dihydroneopterin phosphate. Reaction R04638. No gene is listed for this step.
(6) Dihydroneopterin phosphate <=> 7,8-Dihydroneopterin. Reaction R04621. No gene is listed for this step.
Alternative to steps 5-6: 7,8-Dihydroneopterin 3'-triphosphate <=> 7,8-Dihydroneopterin. 7,8-Dihydroneopterin 3'-triphosphate + 3 H2O <=> 7,8-Dihydroneopterin + 3 Orthophosphate (R04620, EC 3.1.3.1). Catalysed by alkaline phosphatase: H9Q78_10165.
(7) 7,8-Dihydroneopterin <=> 6-(Hydroxymethyl)-7,8-dihydropterin. 7,8-Dihydroneopterin <=> Glycolaldehyde + 6-(Hydroxymethyl)-7,8-dihydropterin (R03504, EC 4.1.2.25). Catalysed by dihydroneopterin aldolase / 2-amino-4-hydroxy-6-hydroxymethyldihydropteridine diphosphokinase: folK (H9Q78_12145).
(8) 6-(Hydroxymethyl)-7,8-dihydropterin <=> 6-Hydroxymethyl-7,8-dihydropterin diphosphate. ATP + 6-(Hydroxymethyl)-7,8-dihydropterin <=> AMP + 6-Hydroxymethyl-7,8-dihydropterin diphosphate (R03503, EC 2.7.6.3). Catalysed by dihydroneopterin aldolase / 2-amino-4-hydroxy-6-hydroxymethyldihydropteridine diphosphokinase: folK.
(9) From the product of step 7: 6-(Hydroxymethyl)-7,8-dihydropterin <=> Dihydropteroate. 6-(Hydroxymethyl)-7,8-dihydropterin + 4-Aminobenzoate <=> Dihydropteroate + H2O (R03066, EC 2.5.1.15). Catalysed by dihydropteroate synthase: folP (H9Q78_12140).
(10) From the product of step 8: 6-Hydroxymethyl-7,8-dihydropterin diphosphate <=> Dihydropteroate. 6-Hydroxymethyl-7,8-dihydropterin diphosphate + 4-Aminobenzoate <=> Diphosphate + Dihydropteroate (R03067, EC 2.5.1.15). Catalysed by dihydropteroate synthase: folP.
(11) Dihydropteroate <=> Dihydrofolate. ATP + Dihydropteroate + L-Glutamate <=> ADP + Orthophosphate + Dihydrofolate (R02237, EC 6.3.2.12, 6.3.2.17). Catalysed by dihydrofolate synthase / folylpolyglutamate synthase: H9Q78_06685, H9Q78_12125.
(12) Dihydrofolate <=> Tetrahydrofolate. Tetrahydrofolate + NAD+ <=> Dihydrofolate + NADH + H+ (R00936, EC 1.5.1.3). Catalysed by dihydrofolate reductase: H9Q78_14105. Alternatively: Tetrahydrofolate + NADP+ <=> Dihydrofolate + NADPH + H+ (R00939, EC 1.5.1.3). Catalysed by dihydrofolate reductase: H9Q78_14105.

Reaction sequence 22 (genes listed for only part of it)
(1) Uroporphyrinogen III <=> Precorrin 2. 2 S-Adenosyl-L-methionine + Uroporphyrinogen III <=> 2 S-Adenosyl-L-homocysteine + Precorrin 2 (R03194, EC 2.1.1.107). Catalysed by uroporphyrinogen III methyltransferase / synthase: cobA (H9Q78_11700).
(2) Precorrin 2 <=> Sirohydrochlorin. Precorrin 2 + NAD+ <=> Sirohydrochlorin + NADH + H+ (R03947, EC 1.3.1.76). Catalysed by precorrin-2 dehydrogenase: H9Q78_11690.
(3) Sirohydrochlorin <=> Cobalt-sirohydrochlorin. Sirohydrochlorin + Cobalt ion <=> Cobalt-sirohydrochlorin + 2 H+ (R05807, EC 4.99.1.3). Catalysed by sirohydrochlorin cobaltochelatase: H9Q78_00390.
(4) Cobalt-sirohydrochlorin <=> Cobalt-factor III. Cobalt-sirohydrochlorin + S-Adenosyl-L-methionine <=> Cobalt-factor III + S-Adenosyl-L-homocysteine (R05808, EC 2.1.1.151). Catalysed by precorrin-2/cobalt-factor-2 C20-methyltransferase: cobI (H9Q78_00300).
(5) Cobalt-factor III <=> Cobalt-precorrin 4. S-Adenosyl-L-methionine + Cobalt-factor III + Reduced acceptor <=> S-Adenosyl-L-homocysteine + Cobalt-precorrin 4 + Acceptor (R11580, EC 2.1.1.272). Catalysed by precorrin-3B C17-methyltransferase / cobalt-factor III methyltransferase: cobJ (H9Q78_00315).
(6) Cobalt-precorrin 4 <=> Cobalt-precorrin 5A. Cobalt-precorrin 4 + S-Adenosyl-L-methionine <=> Cobalt-precorrin 5A + S-Adenosyl-L-homocysteine (R05810, EC 2.1.1.271). Catalysed by precorrin-4/cobalt-precorrin-4 C11-methyltransferase: cobM (H9Q78_00305).
(7) Cobalt-precorrin 5A <=> Cobalt-precorrin 5B. Cobalt-precorrin 5A + H2O <=> Cobalt-precorrin 5B + Acetaldehyde (R07772, EC 3.7.1.12). Catalysed by cobalt-precorrin 5A hydrolase: H9Q78_00310.
(8) Cobalt-precorrin 5B <=> Cobalt-precorrin 6. Cobalt-precorrin 5B + S-Adenosyl-L-methionine <=> Cobalt-precorrin 6 + S-Adenosyl-L-homocysteine (R07773, EC 2.1.1.195). Catalysed by cobalt-precorrin-5B (C1)-methyltransferase: cbiD (H9Q78_00290).
(9) Cobalt-precorrin 6 <=> Cobalt-dihydro-precorrin 6. Reaction R05812. No gene is listed for this step.
(10) Cobalt-dihydro-precorrin 6 <=> Cobalt-precorrin 7. Cobalt-dihydro-precorrin 6 + S-Adenosyl-L-methionine <=> Cobalt-precorrin 7 + S-Adenosyl-L-homocysteine + CO2 (R07774, EC 2.1.1.196). Catalysed by precorrin-6B C5,15-methyltransferase / cobalt-precorrin-6B C5,C15-methyltransferase: cobK (H9Q78_00320).
(11) Cobalt-precorrin 7 <=> Cobalt-precorrin 8. Cobalt-precorrin 7 + S-Adenosyl-L-methionine <=> Cobalt-precorrin 8 + S-Adenosyl-L-homocysteine (R07775, EC 2.1.1.289). Catalysed by precorrin-6B C5,15-methyltransferase / cobalt-precorrin-6B C5,C15-methyltransferase: cobK.
(12) Cobalt-precorrin 8 <=> Cobyrinate (R05814, EC 5.4.99.60). Catalysed by precorrin-8X/cobalt-precorrin-8 methylmutase: H9Q78_00375.
(13) Cobyrinate <=> Cob(II)yrinate a,c diamide. Cobyrinate + 2 L-Glutamine + 2 ATP + 2 H2O <=> Cob(II)yrinate a,c diamide + 2 L-Glutamate + 2 ADP + 2 Orthophosphate (R05815, EC 6.3.5.11). Catalysed by cobyrinic acid a,c-diamide synthase: H9Q78_00325.

Reaction sequence 23 (genes listed for only part of it)
(1) 5-Phospho-alpha-D-ribose 1-diphosphate + L-Glutamine <=> 5-Phosphoribosylamine. 5-Phosphoribosylamine + Diphosphate + L-Glutamate <=> L-Glutamine + 5-Phospho-alpha-D-ribose 1-diphosphate + H2O (R01072, EC 2.4.2.14). Catalysed by amidophosphoribosyltransferase: H9Q78_05785, purF (H9Q78_06505).
(2) 5-Phosphoribosylamine <=> 5'-Phosphoribosylglycinamide. ATP + 5-Phosphoribosylamine + Glycine <=> ADP + Orthophosphate + 5'-Phosphoribosylglycinamide (R04144, EC 6.3.4.13). Catalysed by phosphoribosylamine---glycine ligase: purD (H9Q78_04345).
(3) 5'-Phosphoribosylglycinamide <=> 5'-Phosphoribosyl-N-formylglycinamide. 10-Formyltetrahydrofolate + 5'-Phosphoribosylglycinamide <=> Tetrahydrofolate + 5'-Phosphoribosyl-N-formylglycinamide (R04325, EC 2.1.2.2). Catalysed by phosphoribosylglycinamide formyltransferase 1: H9Q78_04350.
(4) 5'-Phosphoribosyl-N-formylglycinamide <=> 2-(Formamido)-N1-(5'-phosphoribosyl)acetamidine. ATP + 5'-Phosphoribosyl-N-formylglycinamide + L-Glutamine + H2O <=> ADP + Orthophosphate + 2-(Formamido)-N1-(5'-phosphoribosyl)acetamidine + L-Glutamate (R04463, EC 6.3.5.3). Catalysed by phosphoribosylformylglycinamidine synthase: H9Q78_04860.
(5) 2-(Formamido)-N1-(5'-phosphoribosyl)acetamidine <=> Aminoimidazole ribotide. ATP + 2-(Formamido)-N1-(5'-phosphoribosyl)acetamidine <=> ADP + Orthophosphate + Aminoimidazole ribotide (R04208, EC 6.3.3.1). Catalysed by phosphoribosylformylglycinamidine cyclo-ligase: H9Q78_04355.
(6) Aminoimidazole ribotide <=> 5-Carboxyamino-1-(5-phospho-D-ribosyl)imidazole. Reaction R07404. No gene is listed for this step.
(7) 5-Carboxyamino-1-(5-phospho-D-ribosyl)imidazole <=> 1-(5-Phospho-D-ribosyl)-5-amino-4-imidazolecarboxylate (R07405, EC 5.4.99.18). Catalysed by 5-(carboxyamino)imidazole ribonucleotide mutase: purE (H9Q78_04360).
(8) 1-(5-Phospho-D-ribosyl)-5-amino-4-imidazolecarboxylate <=> 1-(5'-Phosphoribosyl)-5-amino-4-(N-succinocarboxamide)-imidazole. ATP + 1-(5-Phospho-D-ribosyl)-5-amino-4-imidazolecarboxylate + L-Aspartate <=> ADP + Orthophosphate + 1-(5'-Phosphoribosyl)-5-amino-4-(N-succinocarboxamide)-imidazole (R04591, EC 6.3.2.6). Catalysed by phosphoribosylaminoimidazole-succinocarboxamide synthase: H9Q78_06510.
(9) 1-(5'-Phosphoribosyl)-5-amino-4-(N-succinocarboxamide)-imidazole <=> 1-(5'-Phosphoribosyl)-5-amino-4-imidazolecarboxamide. 1-(5'-Phosphoribosyl)-5-amino-4-(N-succinocarboxamide)-imidazole <=> Fumarate + 1-(5'-Phosphoribosyl)-5-amino-4-imidazolecarboxamide (R04559, EC 4.3.2.2). Catalysed by adenylosuccinate lyase: H9Q78_06500.
(10) 1-(5'-Phosphoribosyl)-5-amino-4-imidazolecarboxamide <=> 1-(5'-Phosphoribosyl)-5-formamido-4-imidazolecarboxamide. 10-Formyltetrahydrofolate + 1-(5'-Phosphoribosyl)-5-amino-4-imidazolecarboxamide <=> Tetrahydrofolate + 1-(5'-Phosphoribosyl)-5-formamido-4-imidazolecarboxamide (R04560, EC 2.1.2.3). Catalysed by phosphoribosylaminoimidazolecarboxamide formyltransferase / IMP cyclohydrolase: purH (H9Q78_03340).
(11) 1-(5'-Phosphoribosyl)-5-formamido-4-imidazolecarboxamide <=> IMP. IMP + H2O <=> 1-(5'-Phosphoribosyl)-5-formamido-4-imidazolecarboxamide (R01127, EC 3.5.4.10). Catalysed by phosphoribosylaminoimidazolecarboxamide formyltransferase / IMP cyclohydrolase: purH.

Reaction sequence 24 (genes listed for only part of it)
(1) 5-Phospho-alpha-D-ribose 1-diphosphate <=> 1-(5-Phospho-D-ribosyl)-ATP. 1-(5-Phospho-D-ribosyl)-ATP + Diphosphate <=> ATP + 5-Phospho-alpha-D-ribose 1-diphosphate (R01071, EC 2.4.2.17). Catalysed by ATP phosphoribosyltransferase: H9Q78_00800; ATP phosphoribosyltransferase regulatory subunit: hisZ (H9Q78_00795).
(2) 1-(5-Phospho-D-ribosyl)-ATP <=> Phosphoribosyl-AMP. Reaction R04035. No gene is listed for this step.
(3) Phosphoribosyl-AMP <=> 5-(5-Phospho-D-ribosylaminoformimino)-1-(5-phosphoribosyl)-imidazole-4-carboxamide. Reaction R04037. No gene is listed for this step.
(4) 5-(5-Phospho-D-ribosylaminoformimino)-1-(5-phosphoribosyl)-imidazole-4-carboxamide <=> N-(5'-Phospho-D-1'-ribulosylformimino)-5-amino-1-(5''-phospho-D-ribosyl)-4-imidazolecarboxamide (R04640, EC 5.3.1.16). Catalysed by phosphoribosylformimino-5-aminoimidazole carboxamide ribotide isomerase: hisA (H9Q78_12100).
(5) N-(5'-Phospho-D-1'-ribulosylformimino)-5-amino-1-(5''-phospho-D-ribosyl)-4-imidazolecarboxamide <=> D-erythro-1-(Imidazol-4-yl)glycerol 3-phosphate. N-(5'-Phospho-D-1'-ribulosylformimino)-5-amino-1-(5''-phospho-D-ribosyl)-4-imidazolecarboxamide + L-Glutamine <=> D-erythro-1-(Imidazol-4-yl)glycerol 3-phosphate + 1-(5'-Phosphoribosyl)-5-amino-4-imidazolecarboxamide + L-Glutamate (R04558, EC 4.3.2.10). Catalysed by imidazole glycerol-phosphate synthase subunit HisF: H9Q78_00815, hisF (H9Q78_03620); imidazole glycerol-phosphate synthase subunit HisH: hisH (H9Q78_03625).
(6) D-erythro-1-(Imidazol-4-yl)glycerol 3-phosphate <=> 3-(Imidazol-4-yl)-2-oxopropyl phosphate. D-erythro-1-(Imidazol-4-yl)glycerol 3-phosphate <=> 3-(Imidazol-4-yl)-2-oxopropyl phosphate + H2O (R03457, EC 4.2.1.19). Catalysed by imidazoleglycerol-phosphate dehydratase: hisB (H9Q78_00810).
(7) 3-(Imidazol-4-yl)-2-oxopropyl phosphate <=> L-Histidinol phosphate. L-Histidinol phosphate + 2-Oxoglutarate <=> 3-(Imidazol-4-yl)-2-oxopropyl phosphate + L-Glutamate (R03243, EC 2.6.1.9). Catalysed by histidinol-phosphate aminotransferase: H9Q78_06915.
(8) L-Histidinol phosphate <=> L-Histidinol. L-Histidinol phosphate + H2O <=> L-Histidinol + Orthophosphate (R03013, EC 3.1.3.15). Catalysed by histidinol-phosphatase (PHP family): H9Q78_13245.
(9) L-Histidinol <=> L-Histidinal. L-Histidinol + NAD+ <=> L-Histidinal + NADH + H+ (R03012, EC 1.1.1.23). Catalysed by histidinol dehydrogenase: hisD (H9Q78_00805).
(10) L-Histidinal <=> L-Histidine. L-Histidinal + H2O + NAD+ <=> L-Histidine + NADH + H+ (R01163, EC 1.1.1.23). Catalysed by histidinol dehydrogenase: hisD.

Reaction sequence 25 (genes listed for only part of it)
(1) beta-D-Glucose 6-phosphate <=> D-Glucono-1,5-lactone 6-phosphate. Reaction R02736 or R10907. No gene is listed for this step.
(2) D-Glucono-1,5-lactone 6-phosphate <=> 6-Phospho-D-gluconate. D-Glucono-1,5-lactone 6-phosphate + H2O <=> 6-Phospho-D-gluconate (R02035, EC 3.1.1.31). Catalysed by 6-phosphogluconolactonase: H9Q78_11610.
(3) 6-Phospho-D-gluconate <=> D-Ribulose 5-phosphate. Reaction R01528 or R10221. No gene is listed for this step.
(4) D-Ribulose 5-phosphate <=> D-Xylulose 5-phosphate. Reaction R01529 (H9Q78_03160), as in step 4 of reaction sequence 9.
(5) From the product of step 3: D-Ribulose 5-phosphate <=> D-Ribose 5-phosphate. Reaction R01056 (rpiB, H9Q78_10265), as in step 5 of reaction sequence 9.
(6) D-Ribose 5-phosphate + D-Xylulose 5-phosphate <=> Sedoheptulose 7-phosphate + D-Glyceraldehyde 3-phosphate. Reaction R01641 (H9Q78_05705, H9Q78_05710, H9Q78_12475, H9Q78_12480), as in step 3 of reaction sequence 9.
(7) Sedoheptulose 7-phosphate + D-Glyceraldehyde 3-phosphate <=> D-Erythrose 4-phosphate + D-Fructose 6-phosphate. Reaction R08575 (H9Q78_12510), as in step 2 of reaction sequence 9.
(8) D-Erythrose 4-phosphate + D-Xylulose 5-phosphate <=> D-Fructose 6-phosphate + D-Glyceraldehyde 3-phosphate. Reaction R01067 (H9Q78_05705, H9Q78_05710, H9Q78_12475, H9Q78_12480), as in step 1 of reaction sequence 9.
(9) D-Fructose 6-phosphate <=> alpha-D-Glucose 6-phosphate. Reaction R13199 (H9Q78_08805), as in step 2 of reaction sequence 2.
(10) alpha-D-Glucose 6-phosphate <=> beta-D-Glucose 6-phosphate (R02739, EC 5.3.1.9). Catalysed by glucose-6-phosphate isomerase: H9Q78_08805.

Reaction sequence 26 (genes listed for only part of it)
(1) D-Glyceraldehyde 3-phosphate + Pyruvate <=> 1-Deoxy-D-xylulose 5-phosphate. Pyruvate + D-Glyceraldehyde 3-phosphate <=> 1-Deoxy-D-xylulose 5-phosphate + CO2 (R05636, EC 2.2.1.7). Catalysed by 1-deoxy-D-xylulose-5-phosphate synthase: H9Q78_01940.
(2) 1-Deoxy-D-xylulose 5-phosphate <=> 2-C-Methyl-D-erythritol 4-phosphate. 2-C-Methyl-D-erythritol 4-phosphate + NADP+ <=> 1-Deoxy-D-xylulose 5-phosphate + NADPH + H+ (R05688, EC 1.1.1.267). Catalysed by 1-deoxy-D-xylulose-5-phosphate reductoisomerase: H9Q78_12630.
(3) 2-C-Methyl-D-erythritol 4-phosphate <=> 4-(Cytidine 5'-diphospho)-2-C-methyl-D-erythritol. 2-C-Methyl-D-erythritol 4-phosphate + CTP <=> 4-(Cytidine 5'-diphospho)-2-C-methyl-D-erythritol + Diphosphate (R05633, EC 2.7.7.60). Catalysed by 2-C-methyl-D-erythritol 4-phosphate cytidylyltransferase: ispD (H9Q78_05795).
(4) 4-(Cytidine 5'-diphospho)-2-C-methyl-D-erythritol <=> 2-Phospho-4-(cytidine 5'-diphospho)-2-C-methyl-D-erythritol. 4-(Cytidine 5'-diphospho)-2-C-methyl-D-erythritol + ATP <=> 2-Phospho-4-(cytidine 5'-diphospho)-2-C-methyl-D-erythritol + ADP (R05634, EC 2.7.1.148). Catalysed by 4-diphosphocytidyl-2-C-methyl-D-erythritol kinase: H9Q78_06340.
(5) 2-Phospho-4-(cytidine 5'-diphospho)-2-C-methyl-D-erythritol <=> 2-C-Methyl-D-erythritol 2,4-cyclodiphosphate. 2-Phospho-4-(cytidine 5'-diphospho)-2-C-methyl-D-erythritol <=> 2-C-Methyl-D-erythritol 2,4-cyclodiphosphate + CMP (R05637, EC 4.6.1.12). Catalysed by 2-C-methyl-D-erythritol 2,4-cyclodiphosphate synthase: H9Q78_02360.
(6) 2-C-Methyl-D-erythritol 2,4-cyclodiphosphate <=> 1-Hydroxy-2-methyl-2-butenyl 4-diphosphate. 2-C-Methyl-D-erythritol 2,4-cyclodiphosphate + 2 Reduced ferredoxin <=> 1-Hydroxy-2-methyl-2-butenyl 4-diphosphate + H2O + 2 Oxidized ferredoxin (R08689, EC 1.17.7.1). Catalysed by (E)-4-hydroxy-3-methylbut-2-enyl-diphosphate synthase: ispG (H9Q78_12640). Alternatively: 1-Hydroxy-2-methyl-2-butenyl 4-diphosphate + H2O + Oxidized flavodoxin <=> 2-C-Methyl-D-erythritol 2,4-cyclodiphosphate + Reduced flavodoxin (R10859, EC 1.17.7.3). Catalysed by (E)-4-hydroxy-3-methylbut-2-enyl-diphosphate synthase: ispG.
(7) 1-Hydroxy-2-methyl-2-butenyl 4-diphosphate <=> Isopentenyl diphosphate. 1-Hydroxy-2-methyl-2-butenyl 4-diphosphate + 2 Reduced ferredoxin + 2 H+ <=> Isopentenyl diphosphate + 2 Oxidized ferredoxin + H2O (R05884, EC 1.17.7.4). Catalysed by 4-hydroxy-3-methylbut-2-en-1-yl diphosphate reductase: ispH (H9Q78_00480).
(8) Isopentenyl diphosphate <=> Dimethylallyl diphosphate. Reaction R01123. No gene is listed for this step.

Reaction sequence 27 (genes listed for only part of it)
(1) Uroporphyrinogen III <=> Precorrin 2. Reaction R03194 (cobA), as in step 1 of reaction sequence 22.
(2) Precorrin 2 <=> Precorrin 3A. S-Adenosyl-L-methionine + Precorrin 2 <=> S-Adenosyl-L-homocysteine + Precorrin 3A + H+ (R03948, EC 2.1.1.130). Catalysed by precorrin-2/cobalt-factor-2 C20-methyltransferase: cobI.
(3) Precorrin 3A <=> Precorrin 3B. Reaction R05217. No gene is listed for this step.
(4) Precorrin 3B <=> Precorrin 4. S-Adenosyl-L-methionine + Precorrin 3B <=> S-Adenosyl-L-homocysteine + Precorrin 4 (R05180, EC 2.1.1.131). Catalysed by precorrin-3B C17-methyltransferase / cobalt-factor III methyltransferase: cobJ.
(5) Precorrin 4 <=> Precorrin 5. S-Adenosyl-L-methionine + Precorrin 4 <=> S-Adenosyl-L-homocysteine + Precorrin 5 (R05181, EC 2.1.1.133). Catalysed by precorrin-4/cobalt-precorrin-4 C11-methyltransferase: cobM.
(6) Precorrin 5 <=> Precorrin 6X. Reaction R05219. No gene is listed for this step.
(7) Precorrin 6X <=> Precorrin 6Y. Reaction R05150. No gene is listed for this step.
(8) Precorrin 6Y <=> Precorrin 8X. 2 S-Adenosyl-L-methionine + Precorrin 6Y <=> 2 S-Adenosyl-L-homocysteine + Precorrin 8X + CO2 (R05149, EC 2.1.1.132). Catalysed by precorrin-6B C5,15-methyltransferase / cobalt-precorrin-6B C5,C15-methyltransferase: cobK.
(9) Precorrin 8X <=> Hydrogenobyrinate (R05177, EC 5.4.99.61). Catalysed by precorrin-8X/cobalt-precorrin-8 methylmutase: H9Q78_00375.
(10) Hydrogenobyrinate <=> Hydrogenobyrinate a,c diamide. Hydrogenobyrinate + 2 L-Glutamine + 2 ATP + 2 H2O <=> Hydrogenobyrinate a,c diamide + 2 Orthophosphate + 2 L-Glutamate + 2 ADP (R05224, EC 6.3.5.9). Catalysed by cobyrinic acid a,c-diamide synthase: H9Q78_00325.
(11) Hydrogenobyrinate a,c diamide <=> Cob(II)yrinate a,c diamide. Hydrogenobyrinate a,c diamide + Cobalt ion + ATP + H2O <=> Cob(II)yrinate a,c diamide + Orthophosphate + ADP + H+ (R05227, EC 6.6.1.2). Catalysed by cobaltochelatase CobN: H9Q78_00610.

Reaction sequence 28 (genes listed for only part of it)
(1) Sulfur-carrier protein <=> Adenylyl-[sulfur-carrier protein]. Sulfur-carrier protein + ATP <=> Adenylyl-[sulfur-carrier protein] + Diphosphate (R07459, EC 2.7.7.73). Catalysed by sulfur carrier protein ThiS adenylyltransferase: thiF (H9Q78_01885).
(2) Adenylyl-[sulfur-carrier protein] <=> Thiocarboxy-[sulfur-carrier protein]. [Enzyme]-S-sulfanylcysteine + Adenylyl-[sulfur-carrier protein] + Reduced acceptor <=> AMP + Thiocarboxy-[sulfur-carrier protein] + [Enzyme]-cysteine + Acceptor (R07461, EC 2.8.1.4). Catalysed by tRNA uracil 4-sulfurtransferase: thiI (H9Q78_03470).
(3) New starting compound: L-Tyrosine <=> Iminoglycine. L-Tyrosine + S-Adenosyl-L-methionine + Reduced acceptor <=> Iminoglycine + 4-Cresol + 5'-Deoxyadenosine + L-Methionine + Acceptor (R10246, EC 4.1.99.19). Catalysed by 2-iminoacetate synthase: thiH (H9Q78_01875).
(4) 1-Deoxy-D-xylulose 5-phosphate + Iminoglycine + Thiocarboxy-[sulfur-carrier protein] <=> 2-[(2R,5Z)-2-Carboxy-4-methylthiazol-5(2H)-ylidene]ethyl phosphate. 1-Deoxy-D-xylulose 5-phosphate + Iminoglycine + Thiocarboxy-[sulfur-carrier protein] <=> 2-[(2R,5Z)-2-Carboxy-4-methylthiazol-5(2H)-ylidene]ethyl phosphate + Sulfur-carrier protein + 2 H2O (R10247, EC 2.8.1.10). Catalysed by thiazole synthase: H9Q78_01880.
(5) 2-[(2R,5Z)-2-Carboxy-4-methylthiazol-5(2H)-ylidene]ethyl phosphate <=> 2-(2-Carboxy-4-methylthiazol-5-yl)ethyl phosphate. Reaction R09977. No gene is listed for this step.
(6) New starting compound: Aminoimidazole ribotide <=> 4-Amino-2-methyl-5-(phosphooxymethyl)pyrimidine. Aminoimidazole ribotide + S-Adenosyl-L-methionine <=> 4-Amino-2-methyl-5-(phosphooxymethyl)pyrimidine + 5'-Deoxyadenosine + L-Methionine + Formate + CO (R03472, EC 4.1.99.17). Catalysed by phosphomethylpyrimidine synthase: thiC (H9Q78_12430).
(7) 4-Amino-2-methyl-5-(phosphooxymethyl)pyrimidine <=> 4-Amino-5-hydroxymethyl-2-methylpyrimidine diphosphate. Reaction R04509 (thiD), as in step 3 of reaction sequence 15.
(8) 4-Amino-5-hydroxymethyl-2-methylpyrimidine diphosphate + 2-(2-Carboxy-4-methylthiazol-5-yl)ethyl phosphate <=> Thiamin monophosphate. 4-Amino-5-hydroxymethyl-2-methylpyrimidine diphosphate + 2-(2-Carboxy-4-methylthiazol-5-yl)ethyl phosphate <=> Thiamin monophosphate + Diphosphate + CO2 (R10712, EC 2.5.1.3). Catalysed by thiamine-phosphate pyrophosphorylase: H9Q78_01865, thiE.
(9) Thiamin monophosphate <=> Thiamin diphosphate. Reaction R00617. No gene is listed for this step.

Reaction sequence 29 (genes listed for only part of it)
(1) CO2 <=> CO. CO + H2O + 2 Oxidized ferredoxin <=> CO2 + 2 Reduced ferredoxin + 2 H+ (R07157, EC 1.2.7.4). Catalysed by anaerobic carbon-monoxide dehydrogenase iron sulfur subunit: H9Q78_02990; anaerobic carbon-monoxide dehydrogenase catalytic subunit: cooS (H9Q78_01480), cooS (H9Q78_02995).
(2) From the substrate of step 1: CO2 <=> Formate. Reaction R00134 or R12754. No gene is listed for this step.
(3) Formate + Tetrahydrofolate <=> 10-Formyltetrahydrofolate. Reaction R00943 (H9Q78_01440, H9Q78_07815), as in step 4 of reaction sequence 11.
(4) 10-Formyltetrahydrofolate <=> 5,10-Methenyltetrahydrofolate. Reaction R01655 (H9Q78_01430, H9Q78_01435), as in step 3 of reaction sequence 11.
(5) 5,10-Methenyltetrahydrofolate <=> 5,10-Methylenetetrahydrofolate. Reaction R01220 (H9Q78_01430), as in step 2 of reaction sequence 11.
(6) 5,10-Methylenetetrahydrofolate <=> 5-Methyltetrahydrofolate. 5-Methyltetrahydrofolate + NAD+ <=> 5,10-Methylenetetrahydrofolate + NADH + H+ (R07168, EC 1.5.1.54). Catalysed by methylenetetrahydrofolate reductase (NADH): H9Q78_01490.
(7) CO + 5-Methyltetrahydrofolate => Tetrahydrofolate + Acetyl-CoA. 5-Methyltetrahydrofolate + Co(I) corrinoid protein + H+ <=> Methyl-Co(III) corrinoid protein + Tetrahydrofolate (R02289, EC 2.1.1.258). Catalysed by 5-methyltetrahydrofolate corrinoid/iron sulfur protein methyltransferase: H9Q78_01455. Then: Acetyl-CoA + Co(I) corrinoid protein + H+ <=> CO + Methyl-Co(III) corrinoid protein + CoA (R08433, EC 2.3.1.169). Catalysed by acetyl-CoA synthase: cdhC (H9Q78_01470). Alternatively: Tetrahydrofolate + Acetyl-CoA <=> 5-Methyltetrahydrofolate + CoA + CO (R10243, EC 2.1.1.258, 2.3.1.169). Catalysed by acetyl-CoA decarbonylase/synthase, CODH/ACS complex subunit delta: H9Q78_01465; acetyl-CoA decarbonylase/synthase, CODH/ACS complex subunit gamma: H9Q78_01460; acetyl-CoA synthase: cdhC; 5-methyltetrahydrofolate corrinoid/iron sulfur protein methyltransferase: H9Q78_01455.

Reaction sequence 30 (genes listed for only part of it)
(1) Acetyl-CoA + Oxaloacetate <=> Citrate. Citrate + CoA <=> Acetyl-CoA + H2O + Oxaloacetate (R00351, EC 2.3.3.5). Catalysed by 2-methylcitrate synthase: H9Q78_13525.
(2) Citrate <=> Isocitrate. Reaction R01325 then R01900 or R01324. No gene is listed for this step.
(3) Isocitrate <=> 2-Oxoglutarate. Isocitrate + NADP+ <=> Oxalosuccinate + NADPH + H+ (R01899, EC 1.1.1.42). Catalysed by isocitrate dehydrogenase: H9Q78_14175. Then: Oxalosuccinate <=> 2-Oxoglutarate + CO2 (R00268, EC 1.1.1.42). Catalysed by isocitrate dehydrogenase: H9Q78_14175. Alternatively: Isocitrate + NADP+ <=> 2-Oxoglutarate + CO2 + NADPH + H+ (R00267, EC 1.1.1.42). Catalysed by isocitrate dehydrogenase: H9Q78_14175.
(4) 2-Oxoglutarate + Enzyme N6-(lipoyl)lysine => [Dihydrolipoyllysine-residue succinyltransferase] S-succinyldihydrolipoyllysine. Reaction R00621 then R03316 or R01700. No gene is listed for this step.
(5) [Dihydrolipoyllysine-residue succinyltransferase] S-succinyldihydrolipoyllysine => Succinyl-CoA + Enzyme N6-(dihydrolipoyl)lysine. Reaction R02570. No gene is listed for this step.
(6) Enzyme N6-(dihydrolipoyl)lysine <=> Enzyme N6-(lipoyl)lysine. Reaction R07618. No gene is listed for this step.
Alternative to steps 4-5: 2-Oxoglutarate <=> Succinyl-CoA. 2 Reduced ferredoxin + Succinyl-CoA + CO2 + 2 H+ <=> 2 Oxidized ferredoxin + 2-Oxoglutarate + CoA (R01197, EC 1.2.7.11, 1.2.7.3). Catalysed by 2-oxoglutarate/2-oxoacid ferredoxin oxidoreductase subunit alpha: H9Q78_02300; 2-oxoglutarate/2-oxoacid ferredoxin oxidoreductase subunit beta: H9Q78_02295; 2-oxoglutarate ferredoxin oxidoreductase subunit delta: H9Q78_02275; 2-oxoglutarate ferredoxin oxidoreductase subunit gamma: H9Q78_02290.
(7) Succinyl-CoA <=> Succinate. ATP + Succinate + CoA <=> ADP + Orthophosphate + Succinyl-CoA (R00405, EC 6.2.1.5). Catalysed by succinyl-CoA synthetase alpha subunit: sucD (H9Q78_02280); succinyl-CoA synthetase beta subunit: H9Q78_02285.
(8) Succinate <=> Fumarate. Reaction R02164. No gene is listed for this step.
(9) Fumarate <=> (S)-Malate. (S)-Malate <=> Fumarate + H2O (R01082, EC 4.2.1.2). Catalysed by fumarate hydratase subunit alpha: H9Q78_08345; fumarate hydratase subunit beta: H9Q78_08350.
(10) (S)-Malate <=> Oxaloacetate. Reaction R00342 or R00361. No gene is listed for this step.

Reaction sequence 31
(1) L-Glutamyl-tRNA(Glu) <=> (S)-4-Amino-5-oxopentanoate. L-Glutamyl-tRNA(Glu) + NADPH + H+ <=> (S)-4-Amino-5-oxopentanoate + tRNA(Glu) + NADP+ (R04109, EC 1.2.1.70). Catalysed by glutamyl-tRNA reductase: hemA (H9Q78_11685).
(2) (S)-4-Amino-5-oxopentanoate <=> 5-Aminolevulinate. 5-Aminolevulinate <=> (S)-4-Amino-5-oxopentanoate (R02272, EC 5.4.3.8). Catalysed by glutamate-1-semialdehyde 2,1-aminomutase: hemL (H9Q78_11710).

Name of this pathway: Metabolic pathways - Qiania dongpingensis
KEGG pathway qdo01100
